Pathway: Biosynthesis of nucleotide sugars - Stutzerimonas stutzeri CCUG 29243
KEGG pathway psc01250
Organism: Stutzerimonas stutzeri CCUG 29243 (Prokaryotes > Bacteria > other Gammaproteobacteria > Stutzerimonas)
Derived from the reference map by orthology, which does not show that the pathway is active here.
Class: Pathway map

[UDP-MurNAc biosynthesis, Fru-6P => UDP-MurNAc (module M00995, complete in this genome)]
1) D-Fructose 6-phosphate => D-Glucosamine 6-phosphate. L-Glutamine + D-Fructose 6-phosphate <=> L-Glutamate + D-Glucosamine 6-phosphate (R00768, EC 2.6.1.16). Catalysed by glutamine---fructose-6-phosphate transaminase (isomerizing): A458_21700.
2) D-Glucosamine 6-phosphate => alpha-D-Glucosamine 1-phosphate. alpha-D-Glucosamine 1-phosphate <=> D-Glucosamine 6-phosphate (R02060, EC 5.4.2.10). Catalysed by phosphoglucosamine mutase: glmM (A458_04110).
3) alpha-D-Glucosamine 1-phosphate => N-Acetyl-alpha-D-glucosamine 1-phosphate. Acetyl-CoA + alpha-D-Glucosamine 1-phosphate <=> CoA + N-Acetyl-alpha-D-glucosamine 1-phosphate (R05332, EC 2.3.1.157). Catalysed by bifunctional UDP-N-acetylglucosamine pyrophosphorylase / glucosamine-1-phosphate N-acetyltransferase: A458_21710.
4) N-Acetyl-alpha-D-glucosamine 1-phosphate => UDP-N-acetyl-alpha-D-glucosamine. UTP + N-Acetyl-alpha-D-glucosamine 1-phosphate <=> Diphosphate + UDP-N-acetyl-alpha-D-glucosamine (R00416, EC 2.7.7.23). Catalysed by bifunctional UDP-N-acetylglucosamine pyrophosphorylase / glucosamine-1-phosphate N-acetyltransferase: A458_21710.
5) UDP-N-acetyl-alpha-D-glucosamine => UDP-N-acetyl-3-(1-carboxyvinyl)-D-glucosamine. Phosphoenolpyruvate + UDP-N-acetyl-alpha-D-glucosamine <=> UDP-N-acetyl-3-(1-carboxyvinyl)-D-glucosamine + Orthophosphate (R00660, EC 2.5.1.7). Catalysed by UDP-N-acetylglucosamine 1-carboxyvinyltransferase: A458_16540.
6) UDP-N-acetyl-3-(1-carboxyvinyl)-D-glucosamine => UDP-N-acetylmuramate. UDP-N-acetylmuramate + NAD+ <=> UDP-N-acetyl-3-(1-carboxyvinyl)-D-glucosamine + NADH + H+ (R03191, EC 1.3.1.98). Catalysed by UDP-N-acetylmuramate dehydrogenase: murB (A458_13915). Alternatively: UDP-N-acetylmuramate + NADP+ <=> UDP-N-acetyl-3-(1-carboxyvinyl)-D-glucosamine + NADPH + H+ (R03192, EC 1.3.1.98). Catalysed by UDP-N-acetylmuramate dehydrogenase: murB.

[CMP-KDO biosynthesis, ribulose-5P => CMP-KDO (module M00063, complete in this genome)]
1) D-Ribulose 5-phosphate => D-Arabinose 5-phosphate. D-Arabinose 5-phosphate <=> D-Ribulose 5-phosphate (R01530, EC 5.3.1.13). Catalysed by arabinose-5-phosphate isomerase: A458_16580.
2) D-Arabinose 5-phosphate => 3-Deoxy-D-manno-octulosonate 8-phosphate. 3-Deoxy-D-manno-octulosonate 8-phosphate + Orthophosphate <=> Phosphoenolpyruvate + D-Arabinose 5-phosphate + H2O (R03254, EC 2.5.1.55). Catalysed by 2-dehydro-3-deoxyphosphooctonate aldolase (KDO 8-P synthase): A458_08350.
3) 3-Deoxy-D-manno-octulosonate 8-phosphate => 3-Deoxy-D-manno-octulosonate. 3-Deoxy-D-manno-octulosonate 8-phosphate + H2O <=> 3-Deoxy-D-manno-octulosonate + Orthophosphate (R03350, EC 3.1.3.45). Catalysed by 3-deoxy-D-manno-octulosonate 8-phosphate phosphatase (KDO 8-P phosphatase): A458_16585.
4) 3-Deoxy-D-manno-octulosonate => CMP-3-deoxy-D-manno-octulosonate. CTP + 3-Deoxy-D-manno-octulosonate <=> Diphosphate + CMP-3-deoxy-D-manno-octulosonate (R03351, EC 2.7.7.38). Catalysed by 3-deoxy-manno-octulosonate cytidylyltransferase (CMP-KDO synthetase): A458_13925.

[dTDP-L-Rha biosynthesis, Glc-1P => dTDP-L-Rha (module M00793, complete in this genome)]
1) D-Glucose 1-phosphate => dTDP-glucose. dTTP + D-Glucose 1-phosphate <=> Diphosphate + dTDP-glucose (R02328, EC 2.7.7.24). Catalysed by glucose-1-phosphate thymidylyltransferase: A458_20985.
2) dTDP-glucose => dTDP-4-oxo-6-deoxy-D-glucose. dTDP-glucose <=> dTDP-4-oxo-6-deoxy-D-glucose + H2O (R06513, EC 4.2.1.46). Catalysed by dTDP-glucose 4,6-dehydratase: A458_20980.
3) dTDP-4-oxo-6-deoxy-D-glucose <=> dTDP-4-dehydro-beta-L-rhamnose (R06514, EC 5.1.3.13). Catalysed by dTDP-4-dehydrorhamnose 3,5-epimerase: A458_20990.
4) dTDP-4-dehydro-beta-L-rhamnose => dTDP-L-rhamnose. dTDP-L-rhamnose + NADP+ <=> dTDP-4-dehydro-beta-L-rhamnose + NADPH + H+ (R02777, EC 1.1.1.133). Catalysed by dTDP-4-dehydrorhamnose reductase: A458_04255, A458_17760, A458_20995.

[UDP-MurNAc biosynthesis, anhMurNAc => UDP-MurNAc (module M00996, complete in this genome)]
1) 1,6-Anhydro-N-acetyl-beta-muramate => N-Acetylmuramic acid 6-phosphate. ATP + 1,6-Anhydro-N-acetyl-beta-muramate + H2O <=> ADP + N-Acetylmuramic acid 6-phosphate (R12755, EC 2.7.1.170). Catalysed by anhydro-N-acetylmuramic acid kinase: anmK (A458_18200).
2) N-Acetylmuramic acid 6-phosphate => N-Acetylmuramate. N-Acetylmuramic acid 6-phosphate + H2O <=> N-Acetylmuramate + Orthophosphate (R11785, EC 3.1.3.105). Catalysed by N-acetyl-D-muramate 6-phosphate phosphatase: A458_12320.
3) N-Acetylmuramate => N-Acetylmuramic acid alpha-1-phosphate. N-Acetylmuramate + ATP <=> N-Acetylmuramic acid alpha-1-phosphate + ADP (R11024, EC 2.7.1.221). Catalysed by N-acetylmuramate 1-kinase: A458_18365.
4) N-Acetylmuramic acid alpha-1-phosphate => UDP-N-acetylmuramate. N-Acetylmuramic acid alpha-1-phosphate + UTP <=> UDP-N-acetylmuramate + Diphosphate (R11025, EC 2.7.7.99). Catalysed by N-acetyl-alpha-D-muramate 1-phosphate uridylyltransferase: A458_18360.

[UDP-Glc biosynthesis, Glc => UDP-Glc (module M00549, complete in this genome)]
1) alpha-D-Glucose => alpha-D-Glucose 6-phosphate. ATP + alpha-D-Glucose <=> ADP + alpha-D-Glucose 6-phosphate (R01786, EC 2.7.1.2). Catalysed by glucokinase: glk (A458_12995), glk (A458_14100).
2) alpha-D-Glucose 6-phosphate => D-Glucose 1-phosphate. D-Glucose 1-phosphate <=> alpha-D-Glucose 6-phosphate (R00959, EC 5.4.2.2). Catalysed by phosphoglucomutase: A458_00245; phosphomannomutase / phosphoglucomutase: A458_19045.
3) D-Glucose 1-phosphate => UDP-glucose. UTP + D-Glucose 1-phosphate <=> Diphosphate + UDP-glucose (R00289, EC 2.7.7.9). Catalysed by UTP--glucose-1-phosphate uridylyltransferase: A458_10190.

[UDP-QuiNAc biosynthesis, UDP-GlcNAc => UDP-QuiNAc (module M01009, complete in this genome)]
1) UDP-N-acetyl-alpha-D-glucosamine => UDP-2-acetamido-4-dehydro-2,6-dideoxyglucose. UDP-N-acetyl-alpha-D-glucosamine <=> UDP-2-acetamido-4-dehydro-2,6-dideoxyglucose + H2O (R10266, EC 4.2.1.135). Catalysed by UDP-N-acetylglucosamine 4,6-dehydratase: A458_02425.
2) UDP-2-acetamido-4-dehydro-2,6-dideoxyglucose => UDP-2-acetamido-2,6-dideoxy-alpha-D-glucose. UDP-2-acetamido-4-dehydro-2,6-dideoxyglucose + NADPH + H+ <=> UDP-2-acetamido-2,6-dideoxy-alpha-D-glucose + NADP+ (R12556, EC 1.1.1.426). Catalysed by UDP-N-acetyl-alpha-D-quinovosamine dehydrogenase: A458_02415. Alternatively: UDP-2-acetamido-4-dehydro-2,6-dideoxyglucose + NADH + H+ <=> UDP-2-acetamido-2,6-dideoxy-alpha-D-glucose + NAD+ (R12760, EC 1.1.1.426). Catalysed by UDP-N-acetyl-alpha-D-quinovosamine dehydrogenase: A458_02415.

[GDP-Man biosynthesis, Fru-6P => GDP-Man (module M01000, complete in this genome)]
1) D-Fructose 6-phosphate <=> D-Mannose 6-phosphate. D-Mannose 6-phosphate <=> D-Fructose 6-phosphate (R00772, EC 5.3.1.8). Catalysed by mannose-1-phosphate guanylyltransferase / mannose-6-phosphate isomerase: A458_15920.
2) D-Mannose 6-phosphate <=> D-Mannose 1-phosphate (R01818, EC 5.4.2.8). Catalysed by phosphomannomutase / phosphoglucomutase: A458_19045.
3) D-Mannose 1-phosphate => GDP-mannose. GTP + D-Mannose 1-phosphate <=> Diphosphate + GDP-mannose (R00885, EC 2.7.7.13). Catalysed by mannose-1-phosphate guanylyltransferase: A458_02405; mannose-1-phosphate guanylyltransferase / mannose-6-phosphate isomerase: A458_15920.

[UDP-Galf biosynthesis, UDP-Glc => UDP-Galf (module M01004, complete in this genome)]
1) UDP-glucose <=> UDP-alpha-D-galactose (R00291, EC 5.1.3.2). Catalysed by UDP-glucose 4-epimerase: A458_00380, A458_17755.
2) UDP-alpha-D-galactose <=> UDP-alpha-D-galactofuranose (R00505, EC 5.4.99.9). Catalysed by UDP-galactopyranose mutase: A458_00390.

[ADP-LDmanHep biosynthesis, sedoheptulose-7P => ADP-LDmanHep (module M00064, partly present)]
1) Sedoheptulose 7-phosphate <=> D-glycero-beta-D-manno-Heptose 7-phosphate (R05645, EC 5.3.1.28). Catalysed by D-sedoheptulose 7-phosphate isomerase: A458_16395.
2) D-glycero-beta-D-manno-Heptose 7-phosphate => D-glycero-beta-D-manno-Heptose 1,7-bisphosphate. ATP + D-glycero-beta-D-manno-Heptose 7-phosphate <=> ADP + D-glycero-beta-D-manno-Heptose 1,7-bisphosphate (R05646, EC 2.7.1.167). Catalysed by D-beta-D-heptose 7-phosphate kinase / D-beta-D-heptose 1-phosphate adenosyltransferase: A458_02300.
3) D-glycero-beta-D-manno-Heptose 1,7-bisphosphate => D-glycero-beta-D-manno-Heptose 1-phosphate. D-glycero-beta-D-manno-Heptose 1,7-bisphosphate + H2O <=> D-glycero-beta-D-manno-Heptose 1-phosphate + Orthophosphate (R05647, EC 3.1.3.82). Catalysed by D-glycero-D-manno-heptose 1,7-bisphosphate phosphatase: A458_00095.
4) D-glycero-beta-D-manno-Heptose 1-phosphate => ADP-D-glycero-beta-D-manno-heptose. ATP + D-glycero-beta-D-manno-Heptose 1-phosphate <=> Diphosphate + ADP-D-glycero-beta-D-manno-heptose (R05644, EC 2.7.7.70). Catalysed by D-beta-D-heptose 7-phosphate kinase / D-beta-D-heptose 1-phosphate adenosyltransferase: A458_02300.
5) ADP-D-glycero-beta-D-manno-heptose => ADP-L-glycero-beta-D-manno-heptose. Reaction R05176. No gene is listed for this step.

[GDP-DDmanHep biosynthesis, sedoheptulose-7P => GDP-DDmanHep (module M01028, partly present)]
1) Sedoheptulose 7-phosphate <=> D-glycero-alpha-D-manno-Heptose 7-phosphate (R09769, EC 5.3.1.28). Catalysed by D-sedoheptulose 7-phosphate isomerase: A458_16395.
2) D-glycero-alpha-D-manno-Heptose 7-phosphate => D-glycero-alpha-D-manno-Heptose 1,7-bisphosphate. Reaction R09770. No gene is listed for this step.
3) D-glycero-alpha-D-manno-Heptose 1,7-bisphosphate => D-glycero-alpha-D-manno-Heptose 1-phosphate. D-glycero-alpha-D-manno-Heptose 1,7-bisphosphate + H2O <=> D-glycero-alpha-D-manno-Heptose 1-phosphate + Orthophosphate (R09771, EC 3.1.3.83). Catalysed by D-glycero-D-manno-heptose 1,7-bisphosphate phosphatase: A458_00095.
4) D-glycero-alpha-D-manno-Heptose 1-phosphate => GDP-D-glycero-alpha-D-manno-heptose. Reaction R09772. No gene is listed for this step.

[Further reactions]
- CDP-4-dehydro-6-deoxy-D-glucose => CDP-4-dehydro-3,6-dideoxy-D-glucose. CDP-4-dehydro-3,6-dideoxy-D-glucose + NAD+ + H2O <=> CDP-4-dehydro-6-deoxy-D-glucose + NADH + H+ (R03391, EC 1.17.1.1). Catalysed by CDP-4-dehydro-6-deoxyglucose reductase, E3: A458_18655.
- CDP-4-dehydro-6-deoxy-D-glucose => CDP-4-dehydro-3,6-dideoxy-D-glucose. CDP-4-dehydro-3,6-dideoxy-D-glucose + NADP+ + H2O <=> CDP-4-dehydro-6-deoxy-D-glucose + NADPH + H+ (R03392, EC 1.17.1.1). Catalysed by CDP-4-dehydro-6-deoxyglucose reductase, E3: A458_18655.
- alpha-D-Glucose 6-phosphate <=> D-Fructose 6-phosphate (R13199, EC 5.3.1.9). Catalysed by glucose-6-phosphate isomerase: pgi (A458_04190).
- UDP-L-arabinose <=> UDP-L-arabinofuranose (R09009, EC 5.4.99.9). Catalysed by UDP-galactopyranose mutase: A458_00390.
- N-Acetyl-D-glucosamine => N-Acetyl-alpha-D-glucosamine 1-phosphate. N-Acetyl-D-glucosamine + ATP <=> N-Acetyl-alpha-D-glucosamine 1-phosphate + ADP (R08968, EC 2.7.1.162, 2.7.1.-). Catalysed by N-acetylmuramate 1-kinase: A458_18365.
- D-Fructose => D-Fructose 6-phosphate. ATP + D-Fructose <=> ADP + D-Fructose 6-phosphate (R00760, EC 2.7.1.4). Catalysed by fructokinase: A458_09850.

[Modules complete in this genome]
- CMP-KDO biosynthesis, ribulose-5P => CMP-KDO (M00063)
- UDP-Glc biosynthesis, Glc => UDP-Glc (M00549)
- dTDP-L-Rha biosynthesis, Glc-1P => dTDP-L-Rha (M00793)
- UDP-GlcNAc biosynthesis, prokaryotes, Fru-6P => UDP-GlcNAc (M00909)
- UDP-MurNAc biosynthesis, Fru-6P => UDP-MurNAc (M00995)
- UDP-QuiNAc biosynthesis, UDP-GlcNAc => UDP-QuiNAc (M01009)
- UDP-MurNAc biosynthesis, anhMurNAc => UDP-MurNAc (M00996)
- UDP-Galf biosynthesis, UDP-Glc => UDP-Galf (M01004)
- GDP-Man biosynthesis, Fru-6P => GDP-Man (M01000)
